AGORA2 Streptococcus mitis 11 5: Exchange/demand reaction
Organism: Streptococcus mitis 11 5
136 reactions and 107 genes.

- ATP + H2O => ADP + H+ + phosphate in the cytosol. Demand for ATP, Cytosolic, no gene assigned.
- => DNA replication in the cytosol. DNA replication, encoded by unknown genes and D064_RS12435 and unknown gene and WP_000282441.1 and unknown gene and D064_RS12170 and D064_RS11305 and D064_RS13065 and D064_RS12550 and (D064_RS14940 or WP_004255917.1) and D064_RS13510 and unknown gene and (D064_RS12150 or WP_004254579.1) and unknown gene and D064_RS12600 and D064_RS11520 and unknown gene and (WP_004254619.1 or D064_RS12230) and (D064_RS16135 or WP_000134057.1 or WP_004239328.1) and D064_RS13515 and D064_RS17735.
- => Protein biosynthesis in the cytosol. Protein biosynthesis, encoded by (D064_RS12300 or D064_RS17795 or D064_RS18890) and D064_RS12485 and D064_RS13235 and D064_RS16300 and D064_RS19650 and D064_RS16395 and (D064_RS13465 or WP_001209052.1) and D064_RS13300 and D064_RS13195 and D064_RS16425 and D064_RS13355 and D064_RS12360 and (D064_RS19405 or D064_RS19415) and D064_RS17710 and D064_RS12365 and D064_RS13655 and D064_RS14700 and D064_RS18925 and (D064_RS13995 or WP_004255435.1) and D064_RS20075 and D064_RS16700 and D064_RS14110 and D064_RS13185 and D064_RS14390 and D064_RS13225 and D064_RS13265 and D064_RS13255 and D064_RS19395 and D064_RS12475 and D064_RS13215 and D064_RS13275 and D064_RS13190 and D064_RS13260 and D064_RS19745 and D064_RS17530 and D064_RS13305 and unknown genes and D064_RS16875 and D064_RS13585 and D064_RS18885 and D064_RS14380 and D064_RS18310 and D064_RS13230 and D064_RS19875 and D064_RS17705 and D064_RS13700 and D064_RS13250 and D064_RS19400 and D064_RS13310 and D064_RS13210 and unknown gene and D064_RS15975 and D064_RS13205 and D064_RS17245 and D064_RS13245 and unknown gene and D064_RS17510 and D064_RS14230 and D064_RS13280 and D064_RS13220 and D064_RS19560 and D064_RS13270 and unknown gene and D064_RS18980 and D064_RS18975 and D064_RS19705 and D064_RS13200 and D064_RS19760 and D064_RS13320 and D064_RS17525 and D064_RS16880 and D064_RS18125 and D064_RS19105 and D064_RS17505 and (WP_025169730.1 or D064_RS18815 or WP_025172904.1) and D064_RS13240.
- => RNA transcription in the cytosol. RNA transcription, encoded by D064_RS18055 and (WP_004254614.1 or D064_RS12225) and D064_RS16560 and unknown genes and D064_RS13315 and D064_RS18510 and unknown genes and D064_RS18780 and D064_RS11380 and unknown genes.
Boundary reactions, cytosol, leaves the system: 4-Hydroxy-benzyl alcohol; 5-deoxyribose; Sodium; L-homocysteine; teichuronic acid (GlcA + GalNac, 45 repeating unit).
Boundary reactions, cytosol, both ways: 4,5-dihydroxy-2,3-pentanedione; Produced biomass; Peptidoglycan polymer (n-1 subunits).
Boundary reactions, extracellular space, both ways: 1,2-Diacyl-sn-glycerol (dioctadecanoyl, n-C18:0); meso-2,6-Diaminoheptanedioate; 4-Amino-5-hydroxymethyl-2-methylpyrimidine; 4-hydroxybenzoate; 7-Aminoclonazepam; chenodeoxycholate; Acetate; Acetaldehyde; N-acetyl-D-glucosamine; Adenosylcobalamin; L-alanyl-L-aspartate; L-alanyl-L-glutamine; L-alanyl-L-glutamate; L-alanylglycine; L-alanyl-L-histidine; L-alanyl-L-leucine; L-alanyl-L-threonine; 7-Amino Nitrozepam; L-arabinose; Arbutin; L-arginine; Biotin; calcium(2+); Cob(I)alamin; Cob(II)alamin; Cadmium; L-cysteinylglycine; Chloramphenicol; Cholate; Chloride; Carbon dioxide; Co2+; Cu2+; L-cysteine; Clonazepam; deoxycholic acid; Gemcitabine; 2,2-Difluorodeoxyuridine; glycochenodeoxycholate; Diacetyl; Ethanol; Fe3+; Folate; Formate; D-Fructose; D-Galactose; galactitol; D-Glucosamine; glycocholate; D-glucose; L-glutamine; Glycine; Glycyl-L-asparagine; Glycyl-L-aspartate; glycine betaine; Glycerol; Gly-Cys; Glycyl-L-glutamine; Glycyl-L-glutamate; Glycylleucine; Glycyl-L-methionine; Glycylphenylalanine; Glycylproline; Glycyl-L-tyrosine; proton; Water; Hg2+; L-histidine; L-isoleucine; potassium; Kestose (2 fru, 1 glc inulin-type fructo-oligosaccharide); Kestopentaose (4 fru, 1 glc inulin-type fructo-oligosaccharide); Kestotetraose (3 fru, 1 glc inulin-type fructo-oligosaccharide); L-lactate; Lactulose; Lactose; L-leucine; L-lysine; Maltose; Maltohexaose; maltotriose; D-Mannose; D-Methionine; L-methionine; L-methionyl-L-alanine; L-methionine-R-sulfoxide; L-Methionine Sulfoxide; magnesium; Mn2+; D-Mannitol; Menaquinone 7; Sodium; Nicotinate; Nitrosochloramphenicol; Ammonium; NMN; Nitrazepam, Benzalin, Neozepam; O2; Lead; Protoheme; hydrogenphosphate; (R)-Pantothenate; L-proline; Putrescine; Pyridoxine; Riboflavin; Salicin; D-glucitol; Siroheme; sulfate; Spermidine; Succinate; Sucrose; Taurine; taurocholate; taurochenodeoxycholate; Taurodeoxycholic acid; Thiamin; Trehalose; L-tryptophan; uracil; L-valine; Xanthine; Zinc.

Genes: D064_RS12435, WP_000282441.1, D064_RS12170, D064_RS11305, D064_RS13065, D064_RS12550, D064_RS14940, WP_004255917.1, D064_RS13510, D064_RS12150, WP_004254579.1, D064_RS12600, D064_RS11520, WP_004254619.1, D064_RS12230, D064_RS16135, WP_000134057.1, WP_004239328.1, D064_RS13515, D064_RS17735, D064_RS12300, D064_RS17795, D064_RS18890, D064_RS12485, D064_RS13235, D064_RS16300, D064_RS19650, D064_RS16395, D064_RS13465, WP_001209052.1, D064_RS13300, D064_RS13195, D064_RS16425, D064_RS13355, D064_RS12360, D064_RS19405, D064_RS19415, D064_RS17710, D064_RS12365, D064_RS13655, D064_RS14700, D064_RS18925, D064_RS13995, WP_004255435.1, D064_RS20075, D064_RS16700, D064_RS14110, D064_RS13185, D064_RS14390, D064_RS13225, D064_RS13265, D064_RS13255, D064_RS19395, D064_RS12475, D064_RS13215, D064_RS13275, D064_RS13190, D064_RS13260, D064_RS19745, D064_RS17530, D064_RS13305, D064_RS16875, D064_RS13585, D064_RS18885, D064_RS14380, D064_RS18310, D064_RS13230, D064_RS19875, D064_RS17705, D064_RS13700, D064_RS13250, D064_RS19400, D064_RS13310, D064_RS13210, D064_RS15975, D064_RS13205, D064_RS17245, D064_RS13245, D064_RS17510, D064_RS14230, D064_RS13280, D064_RS13220, D064_RS19560, D064_RS13270, D064_RS18980, D064_RS18975, D064_RS19705, D064_RS13200, D064_RS19760, D064_RS13320, D064_RS17525, D064_RS16880, D064_RS18125, D064_RS19105, D064_RS17505, WP_025169730.1, D064_RS18815, WP_025172904.1, D064_RS13240, D064_RS18055, WP_004254614.1, D064_RS12225, D064_RS16560, D064_RS13315, D064_RS18510, D064_RS18780, D064_RS11380